One subsystem of Path2Models BMID000000142303, a genome-scale metabolic model of Bifidobacterium animalis subsp. lactis Bi-07: 9 reactions and 7 genes.
The model assigns no subsystems; reactions are grouped by the KEGG pathway of their KEGG reaction, so a group may be only a fragment of its pathway. Arrows are two-way because the pipeline did not curate directions.

1. sn-Glycerol-3-phosphate:NAD+ 2-oxidoreductase, EC 1.1.1.261, 1.1.1.8, 1.1.1.94
   H(+) + NADH(2-) + glycerone phosphate <-> sn-glycerol 3-phosphate(2-) + NAD(+)  (intracellular)
   Genes: W91_0254

2. sn-Glycerol-3-phosphate:NADP+ 2-oxidoreductase, EC 1.1.1.261, 1.1.1.94
   H(+) + NADPH + glycerone phosphate <-> NADP(+) + sn-glycerol 3-phosphate(2-)  (intracellular)
   Genes: W91_0254

3. CDP-diacylglycerol:sn-glycerol-3-phosphate 3-phosphatidyltransferase, EC 2.7.8.5
   H(+) + CMP + 3-(3-sn-phosphatidyl)-sn-glycerol 1-phosphate <-> a CDP-diacylglycerol + sn-glycerol 3-phosphate(2-)  (intracellular)
   Genes: W91_0818 or W91_0848 or W91_1143

4. CTP:phosphatidate cytidyltransferase, EC 2.7.7.41
   H(+) + diphosphate(3-) + a CDP-diacylglycerol <-> H(+) + a 1,2-diacylglycerol-3-phosphate + CTP(3-)  (intracellular)
   Genes: W91_0801

5. acyl-CoA:1-acyl-sn-glycerol-3-phosphate 2-O-acyltransferase, EC 2.3.1.51
   a 1,2-diacylglycerol-3-phosphate + CoA <-> 1-acyl-sn-glycerol 3-phosphate + acyl-CoA  (intracellular)
   Genes: W91_1133

6. 1-Acyl-sn-glycero-3-phosphoethanolamine aldehydohydrolase, EC 3.1.1.5
   H2O + 1-acyl-sn-glycero-3-phosphoethanolamine <-> H(+) + sn-glycero-3-phosphoethanolamine zwitterion + fatty acid anion  (intracellular)
   Genes: W91_0091

7. L-2-Lysophosphatidylethanolamine aldehydohydrolase, EC 3.1.1.5
   H2O + 2-acyl-sn-glycero-3-phosphoethanolamine <-> sn-glycero-3-phosphoethanolamine zwitterion + fatty acid anion  (intracellular)
   Genes: W91_0091

8. R02744, EC 3.1.1.5
   H2O + 2-acylglycerophosphocholine <-> H(+) + L-alpha-glycerophosphocholine + fatty acid anion  (intracellular)
   Genes: W91_0091

9. 1-Acyl-sn-glycero-3-phosphocholine acylhydrolase, EC 3.1.1.4, 3.1.1.5
   H2O + 1-acylglycerophosphocholine <-> L-alpha-glycerophosphocholine + fatty acid anion  (intracellular)
   Genes: W91_0091

Genes: W91_1133, W91_0254, W91_0091, W91_0801, W91_0818, W91_0848, W91_1143

Subsystem: Glycerophospholipid metabolism